# De Novo Triacylglycerol Biosynthesis TG(i-20:0/13:0/i-13:0) (SMP0111042, PW112085)

Organism: Bos taurus
Category: Metabolite Pathway / Metabolic
Propagated by homology from SMP0039914

## Summary
A triglyceride (TG, triacylglycerol, TAG, or triacylglyceride) is an ester derived from glycerol and three fatty acids. Triglycerides are the main constituents of body fat in humans and other animals, as well as vegetable fat. They are also present in the blood to enable the bidirectional transference of adipose fat and blood glucose from the liver, and are a major component of human skin oils (Wikipedia). De novo biosynthesis of triglycerides is also known as the phosphatidic acid pathway, and it is mainly associated with the liver and adipose tissue. All membrane-localized enzymes are coloured dark green in the image. First, dihydroxyacetone phosphate (or glycerone phosphate) from glycolysis is used by the cytosolic enzyme glycerol-3-phosphate dehydrogenase [NAD(+)] to synthesize sn-glycerol 3-phosphate. Second, the mitochondrial outer membrane enzyme glycerol-3-phosphate acyltransferase esterifies an acyl-group to the sn-1 position of sn-glycerol 3-phosphate to form 1-acyl-sn-glycerol 3-phosphate (lysophosphatidic acid or LPA). The next three steps are localized to the endoplasmic reticulum membrane. The enzyme 1-acyl-sn-glycerol-3-phosphate acyltransferase converts LPA into phosphatidic acid (1,2-diacyl-sn-glycerol 3-phosphate) by esterifying an acyl-group to the sn-2 position of the glycerol backbone. Next, magnesium-dependent phosphatidate phosphatase catalyzes the conversion of phosphatidic acid into diacylglycerol. Last, the enzyme diacylglycerol O-acyltransferase synthesizes triacylglycerol from diacylglycerol and a fatty acyl-CoA.

## Steps
1. NADH + Dihydroxyacetone phosphate + Hydrogen Ion => NAD + Glycerol 3-phosphate; enzyme: Glycerol-3-phosphate dehydrogenase [NAD(+)], cytoplasmic (GPD1)
2. Isoeicosanoyl-CoA + Glycerol 3-phosphate => Coenzyme A + LPA(i-20:0/0:0); enzyme: Dihydroxyacetone phosphate acyltransferase (GNPAT)
3. Transport: LPA(i-20:0/0:0) [Mitochondrial Outer Membrane] => LPA(i-20:0/0:0) [Endoplasmic Reticulum Membrane]
4. LPA(i-20:0/0:0) + Tridecanoyl-CoA => Coenzyme A + PA(i-20:0/13:0); enzyme: 1-acyl-sn-glycerol-3-phosphate acyltransferase alpha (AGPAT1)
5. Water + PA(i-20:0/13:0) => DG(i-20:0/13:0/0:0) + Phosphate; enzyme: Lipin 1 (LPIN1)
6. DG(i-20:0/13:0/0:0) + Isotridecanoyl-CoA => Coenzyme A + TG(i-20:0/13:0/i-13:0); enzyme: Diacylglycerol O-acyltransferase 1 (DGAT1)

## Linked pathways
Glycolysis via Dihydroxyacetone phosphate

## Proteins
Glycerol-3-phosphate dehydrogenase [NAD(+)], cytoplasmic (GPD1, Q5EA88); Dihydroxyacetone phosphate acyltransferase (GNPAT, A4IF87); Lipin 1 (LPIN1, E1BPE8); Diacylglycerol O-acyltransferase 1 (DGAT1, Q8MK44); 1-acyl-sn-glycerol-3-phosphate acyltransferase alpha (AGPAT1, Q95JH2)

## Metabolites
Coenzyme A; DG(i-20:0/13:0/0:0); Dihydroxyacetone phosphate; Glycerol 3-phosphate; Hydrogen Ion; Isoeicosanoyl-CoA; Isotridecanoyl-CoA; LPA(i-20:0/0:0); NAD; NADH; PA(i-20:0/13:0); Phosphate; TG(i-20:0/13:0/i-13:0); Tridecanoyl-CoA; Water

## References
PMID 8944226, PMID 16305752, PMID 11860120, PMID 19393038, PMID 11827942, PMID 12077321